AGORA2 Escherichia coli KTE144: Reactions with no subsystem
Organism: Escherichia coli KTE144
39 reactions and 19 genes.

1. ATP synthase (four protons for one ATP), periplasmatic (ATPS4pp)
   ADP [cytosol] + 4 H+ [periplasm] + phosphate [cytosol] => ATP [cytosol] + H2O [cytosol] + 3 H+ [cytosol]

2. cytochrome oxidase bd (ubiquinol-8: 2 protons), periplasmatic (CYTBDpp)
   2 H+ [cytosol] + 0.5 O2 [cytosol] + Ubiquinol-8 [cytosol] => H2O [cytosol] + 2 H+ [periplasm] + Ubiquinone-8 [cytosol]

3. formate dehydrogenase (quinone-8: 2 protons), periplasmatic (FDH2pp)
   Formate [cytosol] + 3 H+ [cytosol] + Ubiquinone-8 [cytosol] => CO2 [cytosol] + 2 H+ [periplasm] + Ubiquinol-8 [cytosol]

4. FMNH2-dependent monooxygenase (FDMO), EC 1.14.14.5
   Reduced FMN + Isethionic acid + O2 => FMN + glycolaldehyde + H2O + H+ + Sulfite  (cytosol)
   Genes: A1YY_RS18455 or WP_001599640.1

5. FMNH2-dependent monooxygenase (methanesulfonate) (FDMO2), EC 1.14.14.34, 1.14.14.5, 1.14.14.
   Reduced FMN + methanesulfonate + O2 => formaldehyde + FMN + H2O + H+ + Sulfite  (cytosol)
   Genes: A1YY_RS18455 or WP_001599640.1

6. FMNH2-dependent monooxygenase (ethanesulfonate) (FDMO3)
   ethanesulfonate + Reduced FMN + O2 => Acetaldehyde + FMN + H2O + H+ + Sulfite  (cytosol)
   Genes: WP_001599640.1 or A1YY_RS18455

7. FMNH2-dependent monooxygenase (butanesulfonate) (FDMO4), EC 1.14.14.5
   butanesulfonate + Reduced FMN + O2 => Butanal + FMN + H2O + H+ + Sulfite  (cytosol)
   Genes: A1YY_RS18455 or WP_001599640.1

8. FMN-dependent monooxygenase (hexanesulfonate) (FDMO5)
   Reduced FMN + hexanesulfonate + O2 => FMN + H2O + H+ + hexanal + Sulfite  (cytosol)
   Genes: A1YY_RS18455 or WP_001599640.1

9. FMNH2-dependent monooxygenase (sulfoacetate) (FDMO6)
   Reduced FMN + O2 + sulfoacetate => FMN + glyoxylate + H2O + H+ + Sulfite  (cytosol)
   Genes: WP_001599640.1 or A1YY_RS18455

10. Fe2 NAD oxidoreductase (FE2DH)
   2 Fe2+ + H+ + NAD+ <=> 2 Fe3+ + NADH  (cytosol)
   Genes: A1YY_RS19085

11. bio1
   0.0030965 10-Formyltetrahydrofolate + 0.0030965 2-Demethylmenaquinone 8 + 0.0030965 5-Methyltetrahydrofolate + 0.0030965 acyl carrier protein + 0.025011 Peptidoglycan polymer (n subunits) + 0.0030965 Adenosylcobalamin + 0.42793 L-alanine + 0.0030965 S-Adenosyl-L-methionine + 0.2467 L-arginine + 0.20083 L-asparagine + 0.20083 L-aspartate + 40.1102 ATP + 0.0030965 calcium(2+) + 0.0030965 Chloride + 0.010648 cardiolipin (tetraoctadecanoyl, n-C18:0) + 0.010648 cardiolipin (14-methyl-hexadecanoyl, anteiso-C17) + 0.010648 cardiolipin (15-methyl-hexadecanoyl, iso-C17) + 0.0030965 CoA + 0.0030965 Co2+ + 0.025011 core oligosaccharide lipid A + 0.084104 CTP + 0.0030965 Cu2+ + 0.076147 L-cysteine + 0.0157 dATP + 0.016341 dCTP + 0.016341 dGTP + DNA replication + 0.02504 dTDP-L-rhamnose + 0.0157 dTTP + 0.0030965 FAD + 0.0030965 Fe2+ + 0.0030965 Fe3+ + 0.21909 L-glutamine + 0.21909 L-glutamate + 0.50987 Glycine + 0.0030965 Reduced glutathione + 0.13541 GTP + 35.5403 H2O + 0.079264 L-histidine + 0.2418 L-isoleucine + 0.0030965 potassium + 0.02504 KDO(2)-lipid IV(A) with laurate + 0.37539 L-leucine + 0.28544 L-lysine + 0.1278 L-methionine + 0.0030965 magnesium + 0.0030965 Mn2+ + 0.0030965 Menaquinone 8 + 0.0030965 NAD+ + 0.0030965 NADP+ + 0.010648 phosphatidylethanolamine (dioctadecanoyl, n-C18:0) + 0.010648 Phosphatidylethanolamine (14-methyl-hexadecanoyl, anteiso-C17) + 0.010648 Phosphatidylethanolamine (15-methyl-hexadecanoyl, iso-C17) + 0.010648 Phosphatidylglycerol (dioctadecanoyl, n-C18:0) + 0.010648 Phosphatidylglycerol (14-methyl-hexadecanoyl, anteiso-C17) + 0.010648 Phosphatidylglycerol (15-methyl-hexadecanoyl, iso-C17) + 0.15452 L-phenylalanine + 0.0030965 Protoheme + 0.18435 L-proline + Protein biosynthesis + 0.0030965 Putrescine + 0.0030965 Pyridoxal 5-phosphate + 0.0030965 Ubiquinone-8 + 0.0030965 Riboflavin + RNA transcription + 0.17946 L-serine + 0.0030965 Siroheme + 0.0030965 sulfate + 0.0030965 Spermidine + 0.0030965 5,6,7,8-Tetrahydrofolate + 0.0030965 Thiamine diphosphate + 0.21107 L-threonine + 0.047202 L-tryptophan + 0.12068 L-tyrosine + 0.025011 Undecaprenyl diphosphate + 0.090832 UTP + 0.35223 L-valine + 0.0030965 Zinc => 0.025011 Peptidoglycan polymer (n-1 subunits) + 40 ADP + 0.0030965 apoprotein + Produced biomass + 0.0030965 Cobinamide + 0.0030965 5,6-Dimethylbenzimidazole + 40 H+ + 39.9969 phosphate + 0.4846 Diphosphate  (cytosol)

12. flavin reductase (NAD) (FLVRx), EC 1.5.1.36, 1.5.1.41
   H+ + NADH + Riboflavin => NAD+ + Reduced riboflavin  (cytosol)
   Genes: A1YY_RS20635

13. frdo (FRDO), EC 1.18.1.2
   Reduced ferredoxin + NADP+ => Oxidized ferredoxin + H+ + NADPH  (cytosol)
   Genes: A1YY_RS03470 or WP_001600800.1 or WP_001600019.1

14. hydrogen:ferredoxin oxidoreductase (HYD4), EC 1.12.7.2
   Reduced ferredoxin => Oxidized ferredoxin + Hydrogen  (cytosol)

15. hydrogenase (ubiquinone-8: 2 protons), periplasmatic (HYD1pp)
   Hydrogen [cytosol] + 2 H+ [cytosol] + Ubiquinone-8 [cytosol] => 2 H+ [periplasm] + Ubiquinol-8 [cytosol]

16. Hydrogenase (menaquinone8: 2 protons), periplasmatic (HYD2pp)
   Hydrogen [cytosol] + 2 H+ [cytosol] + Menaquinone 8 [cytosol] => 2 H+ [periplasm] + Menaquinol 8 [cytosol]

17. Cytochrome oxidase, proton pump (Menaquinol), periplasmatic (CYOmqpp)
   4 H+ [cytosol] + Menaquinol 8 [cytosol] + 0.5 O2 [cytosol] => H2O [cytosol] + 4 H+ [periplasm] + Menaquinone 8 [cytosol]

18. NADH dehydrogenase (menaquinone-8 & 0 protons) (NADH10), EC 1.6.5.3
   H+ + Menaquinone 8 + NADH => Menaquinol 8 + NAD+  (cytosol)
   Genes: WP_000211045.1 or A1YY_RS17635

19. cytochrome oxidase bd (menaquinol-8: 2 protons), periplasmatic (CYTBD2pp)
   2 H+ [cytosol] + Menaquinol 8 [cytosol] + 0.5 O2 [cytosol] => H2O [cytosol] + 2 H+ [periplasm] + Menaquinone 8 [cytosol]

20. Dimethyl sulfoxide reductase (Menaquinol 8) (DMSOR1), EC 1.8.5.3
   Dimethyl sulfoxide + Menaquinol 8 => Dimethyl sulfide + H2O + Menaquinone 8  (cytosol)
   Genes: A1YY_RS18655 and A1YY_RS18650 and A1YY_RS18645

21. Dimethyl sulfoxide reductase (Menaquinol), periplasmatic (DMSORmqpp)
   Dimethyl sulfoxide [periplasm] + Menaquinol 8 [cytosol] => Dimethyl sulfide [periplasm] + H2O [periplasm] + Menaquinone 8 [cytosol]

22. Ammonia-forming cytochrome c nitrite reductase, periplasmic (Menaquinol), periplasmatic (NO2rPmqpp)
   2 H+ [periplasm] + 3 Menaquinol 8 [cytosol] + Nitrite [periplasm] => 2 H2O [periplasm] + 3 Menaquinone 8 [cytosol] + Ammonium [periplasm]

23. Nitrate reductase (Menaquinol-8), periplasmatic (NO3R2pp)
   2 H+ [cytosol] + Menaquinol 8 [cytosol] + Nitrate [cytosol] => H2O [cytosol] + 2 H+ [periplasm] + Menaquinone 8 [cytosol] + Nitrite [cytosol]

24. Cytochrome c nitrite reductase (NTRIR5), EC 1.7.2.2
   6 Ferricytochrome c + 2 H2O + Ammonium <=> 6 Ferrocytochrome C + 8 H+ + Nitrite  (cytosol)
   Genes: A1YY_RS02745

25. Respiratory nitrate reductase, periplasmic (Menaquinol), periplasmatic (NO3rPmqpp)
   Menaquinol 8 [cytosol] + Nitrate [periplasm] => H2O [periplasm] + Menaquinone 8 [cytosol] + Nitrite [periplasm]

26. Ammonia-forming cytochrome c nitrite reductase, periplasmic (Ubiquinol), periplasmatic (NO2rPuqpp)
   2 H+ [periplasm] + Nitrite [periplasm] + 3 Ubiquinol-8 [cytosol] => 2 H2O [periplasm] + Ammonium [periplasm] + 3 Ubiquinone-8 [cytosol]

27. Trimethylamine N-oxide reductase (menaquinol 8) (TMAOR1), EC 1.6.6.9
   H+ + Menaquinol 8 + Trimethylamine N-oxide => H2O + Menaquinone 8 + trimethylamine  (cytosol)
   Genes: A1YY_RS18655 and A1YY_RS18650 and A1YY_RS18645

28. Trimethylamine N-oxide reductase menaquinol 8 (extracellular) irreversible, periplasmatic (TMAOR1epp)
   H+ [periplasm] + Menaquinol 8 [cytosol] + Trimethylamine N-oxide [periplasm] => H2O [periplasm] + Menaquinone 8 [cytosol] + trimethylamine [periplasm]

29. Trimethylamine N-oxide reductase demethylmenaquinol 8 (extracellular), periplasmatic (TMAOR2epp)
   2-Demethylmenaquinol 8 [cytosol] + H+ [periplasm] + Trimethylamine N-oxide [periplasm] <=> 2-Demethylmenaquinone 8 [cytosol] + H2O [periplasm] + trimethylamine [periplasm]

30. Hydrogenase (Demethylmenaquinone-8: 2 protons) (HYD3), EC 1.12.99.6
   2-Demethylmenaquinone 8 + Hydrogen => 2-Demethylmenaquinol 8  (cytosol)
   Genes: (A1YY_RS18270 or A1YY_RS08080) and (A1YY_RS18265 or A1YY_RS08095)

31. Dimethyl sulfoxide reductase (Demethylmenaquinol 8) (DMSOR2), EC 1.8.5.3
   2-Demethylmenaquinol 8 + Dimethyl sulfoxide => 2-Demethylmenaquinone 8 + Dimethyl sulfide + H2O  (cytosol)
   Genes: A1YY_RS18655 and A1YY_RS18645 and A1YY_RS18650

32. NADH dehydrogenase (demethylmenaquinone-8 & 0 protons) (NADH9), EC 1.6.5.3
   2-Demethylmenaquinone 8 + H+ + NADH => 2-Demethylmenaquinol 8 + NAD+  (cytosol)
   Genes: WP_000211045.1 or A1YY_RS17635

33. Dimethyl sulfoxide reductase (2-demethylmenaquinone), periplasmatic (DMSORdmqpp)
   2-Demethylmenaquinol 8 [cytosol] + Dimethyl sulfoxide [periplasm] => 2-Demethylmenaquinone 8 [cytosol] + Dimethyl sulfide [periplasm] + H2O [periplasm]

34. Trimethylamine N-oxide reductase (demethylmenaquinol 8) (TMAOR2), EC 1.6.6.9
   2-Demethylmenaquinol 8 + H+ + Trimethylamine N-oxide => 2-Demethylmenaquinone 8 + H2O + trimethylamine  (cytosol)
   Genes: A1YY_RS18655 and A1YY_RS18650 and A1YY_RS18645

35. NADH dehydrogenase (ubiquinone-8 ) (NADH5), EC 1.6.5.3
   H+ + NADH + Ubiquinone-8 => NAD+ + Ubiquinol-8  (cytosol)
   Genes: A1YY_RS17635 or WP_000211045.1

36. NADH dehydrogenase (ubiquinone-8 & 3.5 protons), periplasmatic (NADH6pp)
   4.5 H+ [cytosol] + NADH [cytosol] + Ubiquinone-8 [cytosol] => 3.5 H+ [periplasm] + NAD+ [cytosol] + Ubiquinol-8 [cytosol]

37. Nitrate reductase (Ubiquinol-8), periplasmatic (NO3R1pp)
   2 H+ [cytosol] + Nitrate [cytosol] + Ubiquinol-8 [cytosol] => H2O [cytosol] + 2 H+ [periplasm] + Nitrite [cytosol] + Ubiquinone-8 [cytosol]

38. Respiratory nitrate reductase, periplasmic (Ubiquinol), periplasmatic (NO3rPuqpp)
   Nitrate [periplasm] + Ubiquinol-8 [cytosol] => H2O [periplasm] + Nitrite [periplasm] + Ubiquinone-8 [cytosol]

39. sn-glycerol 3-phosphate:quinone oxidoreductase (SNG3PQOR)
   Glycerol 3-phosphate + Chinone <=> Dihydroxyacetone phosphate + Hydroquinone  (cytosol)
   Genes: WP_001600600.1 or WP_001076193.1